Pyruvate metabolism in Salmonella enterica subsp enterica serovar Typhi str CT18
Subsystem of AGORA2 Salmonella enterica subsp enterica serovar Typhi str CT18, a genome-scale metabolic model of Salmonella enterica subsp enterica serovar Typhi str CT18, version 2.01. It holds 28 reactions and 62 genes.

1. aldehyde dehydrogenase (aminoacetaldehyde, nad[c]) (AACGLYDH), EC 1.2.1.3
   Aminoacetaldehyde + H2O + NAD+ ⇌ Glycine + 2 H+ + NADH  (cytosol)
   Genes: NP_457525.1 or STY3298 or HCM1.225 or NP_456998.1 or NP_455900.3
   MetaNetX MNXR27865

2. (R)-Acetoin racemase (ACTNR)
   (R)-Acetoin ⇌ (S)-Acetoin  (cytosol)
   Genes: STY4313 or NP_458421.1 or STY3790 or NP_457972.1

3. 2-Oxogluterate synthase (AKGS), EC 1.2.4.2, 1.8.1.4, 2.3.1.61
   CO2 + NADH + Succinyl-CoA → 2-Oxoglutarate + CoA + NAD+  (cytosol)
   Genes: STY0779 or STY0780
   MetaNetX MNXR595

4. alcohol dehydrogenase (glycerol) (ALCD19), EC 1.1.1.1
   D-Glyceraldehyde + H+ + NADH ⇌ Glycerol + NAD+  (cytosol)
   Genes: NP_455923.1 or NP_455943.1 or STY1493 or STY1302 or NP_458005.1 or NP_457557.1 or NP_455751.1
   MetaNetX MNXR68334

5. Lactaldehyde Dehydrogenase (LCADi), EC 1.2.1.22
   H2O + (S)-lactaldehyde + NAD+ → 2 H+ + L-lactate + NADH  (cytosol)
   Genes: (NP_458246.1 or STY4116) or STY3830
   Rhea 14280; KEGG R01446; MetaNetX MNXR101018

6. S lactate acetaldehyde lyase formate forming (LACL)
   L-lactate → Acetaldehyde + Formate  (cytosol)
   Genes: STY4918

7. acetaldehyde dehydrogenase (acetylating) (ACALD), EC 1.2.1.10
   Acetaldehyde + CoA + NAD+ ⇌ Acetyl-CoA + H+ + NADH  (cytosol)
   Genes: STY1302 or STY2700
   MetaNetX MNXR353

8. Acetyl-CoA:carbon-dioxide ligase (ADP-forming) (ACCOACL), EC 6.4.1.2
   Acetyl-CoA + Carboxybiotin-carboxyl-carrier protein → Holocarboxylase (biotin covalent bound to Lys residue of apoC) + Malonyl-CoA  (cytosol)
   Genes: STY0255 and STY2597
   MetaNetX MNXR48676

9. Pyruvate-flavodoxin oxidoreductase (EC 1.2.7.-) (POR4), EC 1.2.7.1
   Acetyl-CoA + CO2 + Reduced ferredoxin ⇌ CoA + Oxidized ferredoxin + H+ + Pyruvate  (cytosol)
   Genes: STY1419 or NP_455854.1
   MetaNetX MNXR84837

10. D-Lactate Dehydrogenase (LDH_D), EC 1.1.1.28
   D-lactate + NAD+ ⇌ H+ + NADH + Pyruvate  (cytosol)
   Genes: (NP_455857.1 or NP_456727.1 or STY1422 or STY2397) or (STY2397 or STY1422 or NP_455857.1 or NP_456727.1)
   Rhea 16372; KEGG R00704; MetaNetX MNXR101037

11. pyruvate formate lyase (PFL), EC 2.3.1.54
   CoA + Pyruvate → Acetyl-CoA + Formate  (cytosol)
   Genes: (STY3423 or STY0882 or STY0973) or (STY0883 or STY0968)
   MetaNetX MNXR4175

12. phosphotransacetylase (PTAr), EC 2.3.1.8
   Acetyl-CoA + phosphate ⇌ Acetyl phosphate + CoA  (cytosol)
   Genes: NP_456880.1 or STY2568
   MetaNetX MNXR4502

13. acetate kinase (ACKr), EC 2.7.2.1
   Acetate + ATP ⇌ Acetyl phosphate + ADP  (cytosol)
   Genes: (STY2567 or STY3424 or NP_456879.1) or (NP_456606.1 or NP_457630.1 or STY3424)
   MetaNetX MNXR390

14. acylphosphatase (2) (ACYP_2), EC 3.6.1.7
   Acetyl phosphate + H2O → Acetate + H+ + phosphate  (cytosol)
   Genes: STY1110
   MetaNetX MNXR461

15. Pyrophosphate:acetate phosphotransferase (PPIACPT)
   Acetate + Diphosphate → Acetyl phosphate + phosphate  (cytosol)
   Genes: NP_458883.1 or STY4804 or STY0580 or NP_455124.1
   MetaNetX MNXR8294

16. pyruvate oxidase (POX), EC 1.2.2.2
   H2O + Pyruvate + Ubiquinone-8 → Acetate + CO2 + Ubiquinol-8  (cytosol)
   Genes: STY0931
   MetaNetX MNXR55841

17. pyruvate decarboxylase (PYRDC), EC 4.1.1.1
   H+ + Pyruvate → Acetaldehyde + CO2  (cytosol)
   Genes: STY2646 or STY2646
   MetaNetX MNXR4550

18. L-Lactate dehydrogenase, irreversible (L_LACD)
   2 Ferricytochrome c + L-lactate → 2 Ferrocytochrome C + 2 H+ + Pyruvate  (cytosol)
   Genes: NP_458232.1 or STY4102

19. L-Lactate dehydrogenase (ubiquinone) (L_LACD2), EC 1.1.2.3
   L-lactate + Ubiquinone-8 → Pyruvate + Ubiquinol-8  (cytosol)
   Genes: NP_458232.1 or STY4102
   MetaNetX MNXR55668

20. L-Lactate dehydrogenase (menaquinone) (L_LACD3), EC 1.1.2.3
   L-lactate + Menaquinone 8 → Menaquinol 8 + Pyruvate  (cytosol)
   Genes: STY4102 or NP_458232.1
   MetaNetX MNXR69304

21. Lactaldehyde reductase (glycolaldehyde) (LCAR2)
   glycolaldehyde + H+ + NADH ⇌ 1,2-Ethanediol + NAD+  (cytosol)
   Genes: STY3112
   MetaNetX MNXR14888

22. Malic Enzyme (NADP) (ME2), EC 1.1.1.40
   L-malate + NADP+ → CO2 + NADPH + Pyruvate  (cytosol)
   Genes: STY2709
   Rhea 18256; KEGG R00216; MetaNetX MNXR101443

23. Methylglyoxal Synthase (MGSA), EC 4.2.3.3
   Dihydroxyacetone phosphate → methylglyoxal + phosphate  (cytosol)
   Genes: NP_455574.1 or STY1098
   Rhea 17940; KEGG R01016; MetaNetX MNXR101551

24. Lactoylglutathione Lyase (LGTHL), EC 4.4.1.5
   Reduced glutathione + methylglyoxal → (R)-S-lactoylglutathionate(1-)  (cytosol)
   Genes: NP_456095.1 or STY1687
   Rhea 19072; KEGG R02530; MetaNetX MNXR100355

25. Hydroxyacylglutathione Hydrolase (GLYOX), EC 3.1.2.6
   H2O + (R)-S-lactoylglutathionate(1-) → Reduced glutathione + H+ + D-lactate  (cytosol)
   Genes: NP_454864.1 or STY0282
   Rhea 25248; KEGG R01736; MetaNetX MNXR100353

26. D-Lactate dehydrogenase irreversible (D_LACD), EC 1.1.2.4, 1.1.2.5
   2 Ferricytochrome c + D-lactate → 2 Ferrocytochrome C + 2 H+ + Pyruvate  (cytosol)
   Genes: NP_456727.1 or NP_455857.1 or STY2397 or STY1422
   MetaNetX MNXR68632

27. D-lactate dehydrogenase (LDH_D2), EC 1.1.2.4
   D-lactate + Ubiquinone-8 → Pyruvate + Ubiquinol-8  (cytosol)
   Genes: NP_456727.1 or NP_455857.1 or STY2397 or STY1422
   MetaNetX MNXR69308

28. phosphoenolpyruvate carboxylase (PPC), EC 4.1.1.31
   CO2 + H2O + Phosphoenolpyruvate → H+ + Oxaloacetate + phosphate  (cytosol)
   Genes: STY3754 or NP_457940.1

Genes: NP_457525.1, STY3298, HCM1.225, NP_456998.1, NP_455900.3, STY1302, STY2700, STY0255, STY2597, STY2567, STY3424, NP_456879.1, NP_456606.1, NP_457630.1, STY4313, NP_458421.1, STY3790, NP_457972.1, STY1110, STY0779, STY0780, NP_455923.1, NP_455943.1, STY1493, NP_458005.1, NP_457557.1, NP_455751.1, NP_456727.1, NP_455857.1, STY2397, STY1422, NP_454864.1, STY0282, STY4918, NP_458246.1, STY4116, STY3830, STY3112, NP_456095.1, STY1687, NP_458232.1, STY4102, STY2709, NP_455574.1, STY1098, STY3423, STY0882, STY0973, STY0883, STY0968, STY1419, NP_455854.1, STY0931, STY3754, NP_457940.1, NP_458883.1, STY4804, STY0580, NP_455124.1, NP_456880.1, STY2568, STY2646